smallmodel (opencobra/cobratoolbox): C5-branched dibasic acid metabolism
Organism: Homo sapiens
8 reactions and 3 genes.

1. Itaconate- Coenzyme A Ligase (GDP-Forming), Mitochondrial, EC 6.2.1.4
   Coenzyme A + GTP + Itaconate <=> Phosphate + GDP + Itaconyl CoA  (mitochondrion)
   Genes: SUCLG1 and SUCLG2

2. L-Citramalyl Coenzyme A Hydro-Lyase, Mitochondrial, EC 4.2.1.56
   H2O + Itaconyl CoA <=> L-Citramalyl-CoA  (mitochondrion)

3. L-Citramalyl Coenzyme A Pyruvate-Lyase, EC 4.1.3.25
   L-Citramalyl-CoA => Pyruvate + Acetyl-CoA  (mitochondrion)

4. Methylglutaconase, Mitochondrial
   L-Citramalyl-CoA <=> H2O + Mesaconyl-CoA  (mitochondrion)

5. Mesaconate- Coenzyme A Ligase (GDP-Forming)
   Coenzyme A + GTP + Mesaconate;(E)-2-Methyl-2-butenedioic acid <=> Phosphate + GDP + Mesaconyl-CoA  (mitochondrion)
   Genes: SUCLG1 and SUCLG2

6. Mesaconyl Coenzyme A Pyruvate-Lyase
   H2O + Mesaconyl-CoA => Pyruvate + Acetyl-CoA  (mitochondrion)

7. Itaconate- Coenzyme A Ligase (ADP-Forming), Mitochondrial, EC 6.2.1.5
   Coenzyme A + ATP + Itaconate => ADP + Phosphate + Itaconyl CoA  (mitochondrion)
   Genes: SUCLG1 and SUCLA2

8. Mesaconate- Coenzyme A Ligase (ADP-Forming), Mitochondrial
   Coenzyme A + ATP + Mesaconate;(E)-2-Methyl-2-butenedioic acid => ADP + Phosphate + Mesaconyl-CoA  (mitochondrion)
   Genes: SUCLG1 and SUCLA2

Genes: SUCLG1, SUCLG2, SUCLA2